Automatically generated from KEGG database (eljungqvist/eciGEL): Drug metabolism - cytochrome P450
Organism: an organism or community that the file does not name
8 reactions and 2 genes.

reaction | equation | compartment | EC | gene rule | PMID
4-hydroxy-5-phenyltetrahydro-1,3-oxazin-2-one:NAD+ oxidoreductase | NAD+ + 4-Hydroxy-5-phenyltetrahydro-1,3-oxazin-2-one + 3.91695 prot_AKU27314.1 -> NADH + H+ + 5-Phenyl-1,3-oxazinane-2,4-dione | cytosol | 1.1.1.1 | IB49_13935 | -
alcophosphamide:NAD+ oxidoreductase | NADH + H+ + Aldophosphamide + 61.6376 prot_AKU27314.1 -> NAD+ + Alcophosphamide | cytosol | 1.1.1.1 | IB49_13935 | -
alcophosphamide:NAD+ oxidoreductase (reversible) | NAD+ + Alcophosphamide + 10.6652 prot_AKU27314.1 -> NADH + H+ + Aldophosphamide | cytosol | 1.1.1.1 | IB49_13935 | -
carboxyphosphamide:NADP+ oxidoreductase | H2O + NADP+ + Aldophosphamide + 10.4465 prot_AKU26059.1 -> NADPH + H+ + Carboxyphosphamide | cytosol | 1.2.1.5 | IB49_05715 | -
carboxyphosphamide:NADP+ oxidoreductase (reversible) | NADPH + H+ + Carboxyphosphamide + 14.4294 prot_AKU26059.1 -> H2O + NADP+ + Aldophosphamide | cytosol | 1.2.1.5 | IB49_05715 | -
2-phenyl-1,3-propanediol monocarbamate:NAD+ oxidoreductase | NAD+ + 2-Phenyl-1,3-propanediol monocarbamate + 270.599 prot_AKU27314.1 -> NADH + H+ + 3-Carbamoyl-2-phenylpropionaldehyde | cytosol | 1.1.1.1 | IB49_13935 | -
2-phenyl-1,3-propanediol monocarbamate:NAD+ oxidoreductase (reversible) | NADH + H+ + 3-Carbamoyl-2-phenylpropionaldehyde + 66.8441 prot_AKU27314.1 -> NAD+ + 2-Phenyl-1,3-propanediol monocarbamate | cytosol | 1.1.1.1 | IB49_13935 | -
3-carbamoyl-2-phenylpropionaldehyde:NAD+ oxidoreductase | H2O + NAD+ + 3-Carbamoyl-2-phenylpropionaldehyde + 0.206319 prot_AKU26059.1 -> NADH + H+ + 3-Carbamoyl-2-phenylpropionic acid | cytosol | 1.2.1.5 | IB49_05715 | -